Pyrimidine catabolism in an organism or community that the file does not name
Subsystem of Leaf272 (apachecolab/GEM-Generation-Pipeline), a genome-scale metabolic model of an organism or community that the file does not name. It holds 17 reactions and 13 genes.

reaction | equation | compartment | EC | gene rule | PMID
Cytosine deaminase | Cytosine + H_2O + H+ => Ammonium + Uracil | cytosol | 3.5.4.1 | WP_056575403.1 | -
Dihydrouracil dehydrogenase (NADP) | 5,6-dihydrouracil + NADP+ <=> H+ + NADPH + Uracil | cytosol | 1.3.1.2 | - | -
Dihydropyrimidinase (5,6-dihydrouracil) | 5,6-dihydrouracil + H_2O => N-Carbamoyl-beta-alanine + H+ | cytosol | 3.5.2.2 | - | -
Beta-ureidopropionase | N-Carbamoyl-beta-alanine + H_2O + 2 H+ => Beta-Alanine + CO_2 + Ammonium | cytosol | 3.5.1.6 | WP_056553639.1 | -
DUTP diphosphatase | DUTP + H_2O => DUMP + H+ + Diphosphate | cytosol | 3.6.1.-, 3.6.1.23, 3.6.1.9 | WP_055967875.1 or WP_056573264.1 or WP_056575549.1 | -
5-Methylcytosine aminohydrolase | 5-Methylcytosine + H_2O + H+ => Ammonium + Thymine | cytosol | 3.5.4.1 | WP_056575403.1 | -
Thymidine phosphorylase | Phosphate + Thymidine <=> 2-Deoxy-D-ribose 1-phosphate + Thymine | cytosol | 2.4.2.2, 2.4.2.4 | WP_056574605.1 | -
5'-nucleotidase (dCMP) | DCMP + H_2O => Deoxycytidine + Phosphate | cytosol | 3.1.3.5, 3.1.3.89 | WP_056574579.1 | -
Deoxycytidine deaminase | Deoxycytidine + H_2O + H+ => Deoxyuridine + Ammonium | cytosol | 3.5.4.5 | - | -
5'-nucleotidase (CMP) | CMP + H_2O => Cytidine + Phosphate | cytosol | 3.1.3.5, 3.1.3.91 | WP_055969122.1 or WP_056574579.1 | -
Cytidine deaminase | Cytidine + H_2O + H+ => Ammonium + Uridine | cytosol | 3.5.4.5 | WP_055970268.1 | -
Pyrimidine-nucleoside phosphorylase (uracil) | Phosphate + Uridine => Alpha-D-Ribose 1-phosphate + Uracil | cytosol | - | - | -
5'-nucleotidase (dTMP) | DTMP + H_2O => Phosphate + Thymidine | cytosol | 3.1.3.35, 3.1.3.5, 3.1.3.89 | WP_056574579.1 | -
Nucleoside-triphosphatase (CTP) | CTP + H_2O => CDP + H+ + Phosphate | cytosol | 3.6.1.15, 3.6.1.5 | WP_056574280.1 or WP_056577150.1 | -
Nucleoside triphosphate pyrophosphorylase (dgtp) | DGTP + H_2O => DGMP + H+ + Diphosphate | cytosol | 3.6.1.-, 3.6.1.19, 3.6.1.9 | WP_056573264.1 or WP_056575549.1 or WP_056576731.1 | -
Nucleoside triphosphate pyrophosphorylase (utp) | H_2O + UTP => H+ + Diphosphate + UMP | cytosol | 3.6.1.8, 3.6.1.9 | WP_056552414.1 or WP_056575549.1 | -
5'-nucleotidase (UMP) | H_2O + UMP => Phosphate + Uridine | cytosol | 3.1.3.5 | WP_055969122.1 or WP_056574579.1 | -